Pathway: Biosynthesis of cofactors - Stomatobaculum sp. F0698
KEGG pathway stom01240
Organism: Stomatobaculum sp. F0698 (Prokaryotes > Bacteria > Clostridia > Stomatobaculum)
The steps and any description are KEGG's general ones. This genome's genes are matched to them by orthology.
Class: Pathway map

[De novo pyrimidine biosynthesis, glutamine (+ PRPP) => UMP (module M00051, complete in this genome)]
1) L-Glutamine => Carbamoyl phosphate. 2 ATP + L-Glutamine + HCO3- + H2O <=> 2 ADP + Orthophosphate + L-Glutamate + Carbamoyl phosphate (R00575, EC 6.3.5.5). Catalysed by carbamoyl-phosphate synthase large subunit: carB (QU660_03410); carbamoyl-phosphate synthase small subunit: QU660_03405.
2) Carbamoyl phosphate => N-Carbamoyl-L-aspartate. Carbamoyl phosphate + L-Aspartate <=> Orthophosphate + N-Carbamoyl-L-aspartate (R01397, EC 2.1.3.2). Catalysed by aspartate carbamoyltransferase catalytic subunit: pyrB (QU660_04765); aspartate carbamoyltransferase regulatory subunit: QU660_04770.
3) N-Carbamoyl-L-aspartate => (S)-Dihydroorotate. (S)-Dihydroorotate + H2O <=> N-Carbamoyl-L-aspartate (R01993, EC 3.5.2.3). Catalysed by dihydroorotase: QU660_09665.
4) (S)-Dihydroorotate => Orotate. (S)-Dihydroorotate + NAD+ <=> Orotate + H+ + NADH (R01869, EC 1.3.1.14). Catalysed by dihydroorotate dehydrogenase electron transfer subunit: QU660_06095; dihydroorotate dehydrogenase (NAD+) catalytic subunit: QU660_06090.
5) Orotate + 5-Phospho-alpha-D-ribose 1-diphosphate => Orotidine 5'-phosphate. Orotidine 5'-phosphate + Diphosphate <=> Orotate + 5-Phospho-alpha-D-ribose 1-diphosphate (R01870, EC 2.4.2.10). Catalysed by orotate phosphoribosyltransferase: pyrE (QU660_06085), QU660_06270.
6) Orotidine 5'-phosphate => UMP. Orotidine 5'-phosphate <=> UMP + CO2 (R00965, EC 4.1.1.23). Catalysed by orotidine-5'-phosphate decarboxylase: pyrF (QU660_06100).

[Cobalamin biosynthesis, cobyrinate a,c-diamide => cobalamin (module M00122, partly present)]
1) Cob(II)yrinate a,c diamide => Adenosyl cobyrinate a,c diamide. 2 ATP + 2 Cob(II)yrinate a,c diamide + [Reduced NADPH---hemoprotein reductase] <=> 2 Triphosphate + 2 Adenosyl cobyrinate a,c diamide + [Oxidized NADPH---hemoprotein reductase] (R12184, EC 2.5.1.17). Catalysed by cob(I)alamin adenosyltransferase: QU660_03265.
2) Adenosyl cobyrinate a,c diamide => Adenosyl cobyrinate hexaamide. Adenosyl cobyrinate a,c diamide + 4 L-Glutamine + 4 ATP + 4 H2O <=> Adenosyl cobyrinate hexaamide + 4 L-Glutamate + 4 Orthophosphate + 4 ADP (R05225, EC 6.3.5.10). Catalysed by adenosylcobyric acid synthase: QU660_00780.
3) Adenosyl cobyrinate hexaamide => Adenosyl cobinamide. ATP + Adenosyl cobyrinate hexaamide + (R)-1-Aminopropan-2-ol <=> ADP + Orthophosphate + Adenosyl cobinamide (R07302, EC 6.3.1.10). Catalysed by adenosylcobinamide-phosphate synthase: cbiB (QU660_00300).
4) Adenosyl cobinamide => Adenosyl cobinamide phosphate. Adenosyl cobinamide + ATP <=> Adenosyl cobinamide phosphate + ADP (R05221, EC 2.7.1.156). Catalysed by adenosylcobinamide kinase / adenosylcobinamide-phosphate guanylyltransferase: QU660_03285. Alternatively: Adenosyl cobinamide + GTP <=> Adenosyl cobinamide phosphate + GDP (R06558, EC 2.7.1.156). Catalysed by adenosylcobinamide kinase / adenosylcobinamide-phosphate guanylyltransferase: QU660_03285.
- Alternative to steps 3-4: Adenosyl cobyrinate hexaamide => Adenosyl cobinamide phosphate. Adenosyl cobyrinate hexaamide + D-1-Aminopropan-2-ol O-phosphate + ATP <=> Adenosyl cobinamide phosphate + ADP + Orthophosphate (R06529, EC 6.3.1.10). Catalysed by adenosylcobinamide-phosphate synthase: cbiB.
5) Adenosyl cobinamide phosphate => Adenosine-GDP-cobinamide. Adenosyl cobinamide phosphate + GTP <=> Adenosine-GDP-cobinamide + Diphosphate (R05222, EC 2.7.7.62). Catalysed by adenosylcobinamide kinase / adenosylcobinamide-phosphate guanylyltransferase: QU660_03285.
6) New starting compound: Dimethylbenzimidazole => N1-(5-Phospho-alpha-D-ribosyl)-5,6-dimethylbenzimidazole. Nicotinate D-ribonucleotide + Dimethylbenzimidazole <=> Nicotinate + N1-(5-Phospho-alpha-D-ribosyl)-5,6-dimethylbenzimidazole + H+ (R04148, EC 2.4.2.21). Catalysed by nicotinate-nucleotide--dimethylbenzimidazole phosphoribosyltransferase: cobT (QU660_00770).
7) N1-(5-Phospho-alpha-D-ribosyl)-5,6-dimethylbenzimidazole => alpha-Ribazole. Reaction R04594. No gene is listed for this step.
8) Adenosine-GDP-cobinamide + alpha-Ribazole => Cobamide coenzyme. Cobamide coenzyme + GMP <=> Adenosine-GDP-cobinamide + alpha-Ribazole (R05223, EC 2.7.8.26). Catalysed by adenosylcobinamide-GDP ribazoletransferase: QU660_03290.

[Cobalamin biosynthesis, anaerobic, uroporphyrinogen III => sirohydrochlorin => cobyrinate a,c-diamide (module M00924, partly present)]
1) Uroporphyrinogen III => Precorrin 2. Reaction R03194. No gene is listed for this step.
2) Precorrin 2 => Sirohydrochlorin. Reaction R03947. No gene is listed for this step.
3) Sirohydrochlorin => Cobalt-sirohydrochlorin. Sirohydrochlorin + Cobalt ion <=> Cobalt-sirohydrochlorin + 2 H+ (R05807, EC 4.99.1.3). Catalysed by sirohydrochlorin cobaltochelatase: QU660_05770.
4) Cobalt-sirohydrochlorin => Cobalt-factor III. Reaction R05808. No gene is listed for this step.
5) Cobalt-factor III => Cobalt-precorrin 4. S-Adenosyl-L-methionine + Cobalt-factor III + Reduced acceptor <=> S-Adenosyl-L-homocysteine + Cobalt-precorrin 4 + Acceptor (R11580, EC 2.1.1.272). Catalysed by precorrin-3B C17-methyltransferase / cobalt-factor III methyltransferase: cobJ (QU660_00765).
6) Cobalt-precorrin 4 => Cobalt-precorrin 5A. Cobalt-precorrin 4 + S-Adenosyl-L-methionine <=> Cobalt-precorrin 5A + S-Adenosyl-L-homocysteine (R05810, EC 2.1.1.271). Catalysed by precorrin-4/cobalt-precorrin-4 C11-methyltransferase: cobM (QU660_00760).
7) Cobalt-precorrin 5A => Cobalt-precorrin 5B. Cobalt-precorrin 5A + H2O <=> Cobalt-precorrin 5B + Acetaldehyde (R07772, EC 3.7.1.12). Catalysed by cobalt-precorrin 5A hydrolase: QU660_06130.
8) Cobalt-precorrin 5B => Cobalt-precorrin 6. Cobalt-precorrin 5B + S-Adenosyl-L-methionine <=> Cobalt-precorrin 6 + S-Adenosyl-L-homocysteine (R07773, EC 2.1.1.195). Catalysed by cobalt-precorrin-5B (C1)-methyltransferase: cbiD (QU660_03270).
9) Cobalt-precorrin 6 => Cobalt-dihydro-precorrin 6. Reaction R05812. No gene is listed for this step.
10) Cobalt-dihydro-precorrin 6 => Cobalt-precorrin 7. Cobalt-dihydro-precorrin 6 + S-Adenosyl-L-methionine <=> Cobalt-precorrin 7 + S-Adenosyl-L-homocysteine + CO2 (R07774, EC 2.1.1.196). Catalysed by precorrin-6B C5,15-methyltransferase / cobalt-precorrin-6B C5,C15-methyltransferase: cobK (QU660_03275).
11) Cobalt-precorrin 7 => Cobalt-precorrin 8. Cobalt-precorrin 7 + S-Adenosyl-L-methionine <=> Cobalt-precorrin 8 + S-Adenosyl-L-homocysteine (R07775, EC 2.1.1.289). Catalysed by precorrin-6B C5,15-methyltransferase / cobalt-precorrin-6B C5,C15-methyltransferase: cobK.
12) Cobalt-precorrin 8 <=> Cobyrinate (R05814, EC 5.4.99.60). Catalysed by precorrin-8X/cobalt-precorrin-8 methylmutase: QU660_00785.
13) Cobyrinate => Cob(II)yrinate a,c diamide. Cobyrinate + 2 L-Glutamine + 2 ATP + 2 H2O <=> Cob(II)yrinate a,c diamide + 2 L-Glutamate + 2 ADP + 2 Orthophosphate (R05815, EC 6.3.5.11). Catalysed by cobyrinic acid a,c-diamide synthase: QU660_03280.

[Riboflavin biosynthesis, plants and bacteria, GTP => riboflavin/FMN/FAD (module M00125, partly present)]
1) GTP => 2,5-Diamino-6-(5-phospho-D-ribosylamino)pyrimidin-4(3H)-one. GTP + 4 H2O <=> Formate + 2,5-Diamino-6-(5-phospho-D-ribosylamino)pyrimidin-4(3H)-one + 2 Orthophosphate (R00425, EC 3.5.4.25). Catalysed by 3,4-dihydroxy 2-butanone 4-phosphate synthase / GTP cyclohydrolase II: ribA (QU660_09045).
2) 2,5-Diamino-6-(5-phospho-D-ribosylamino)pyrimidin-4(3H)-one => 5-Amino-6-(5'-phosphoribosylamino)uracil. 2,5-Diamino-6-(5-phospho-D-ribosylamino)pyrimidin-4(3H)-one + H2O <=> 5-Amino-6-(5'-phosphoribosylamino)uracil + Ammonia (R03459, EC 3.5.4.26). Catalysed by diaminohydroxyphosphoribosylaminopyrimidine deaminase / 5-amino-6-(5-phosphoribosylamino)uracil reductase: ribD (QU660_09035).
3) 5-Amino-6-(5'-phosphoribosylamino)uracil => 5-Amino-6-(5'-phospho-D-ribitylamino)uracil. 5-Amino-6-(5'-phospho-D-ribitylamino)uracil + NADP+ <=> 5-Amino-6-(5'-phosphoribosylamino)uracil + NADPH + H+ (R03458, EC 1.1.1.193). Catalysed by diaminohydroxyphosphoribosylaminopyrimidine deaminase / 5-amino-6-(5-phosphoribosylamino)uracil reductase: ribD.
4) 5-Amino-6-(5'-phospho-D-ribitylamino)uracil => 5-Amino-6-(1-D-ribitylamino)uracil. Reaction R07280. No gene is listed for this step.
5) New starting compound: D-Ribulose 5-phosphate => L-3,4-Dihydroxybutan-2-one 4-phosphate. D-Ribulose 5-phosphate <=> L-3,4-Dihydroxybutan-2-one 4-phosphate + Formate (R07281, EC 4.1.99.12). Catalysed by 3,4-dihydroxy 2-butanone 4-phosphate synthase / GTP cyclohydrolase II: ribA.
6) 5-Amino-6-(1-D-ribitylamino)uracil + L-3,4-Dihydroxybutan-2-one 4-phosphate => 6,7-Dimethyl-8-(D-ribityl)lumazine. 5-Amino-6-(1-D-ribitylamino)uracil + L-3,4-Dihydroxybutan-2-one 4-phosphate <=> 6,7-Dimethyl-8-(D-ribityl)lumazine + 2 H2O + Orthophosphate (R04457, EC 2.5.1.78). Catalysed by 6,7-dimethyl-8-ribityllumazine synthase: ribH (QU660_09050).
7) 6,7-Dimethyl-8-(D-ribityl)lumazine => Riboflavin. 2 6,7-Dimethyl-8-(D-ribityl)lumazine <=> Riboflavin + 5-Amino-6-(1-D-ribitylamino)uracil (R00066, EC 2.5.1.9). Catalysed by riboflavin synthase: ribE (QU660_09040).
8) Riboflavin => FMN. ATP + Riboflavin <=> ADP + FMN (R00549, EC 2.7.1.26). Catalysed by riboflavin kinase / FMN adenylyltransferase: QU660_04850.
9) FMN => FAD. ATP + FMN <=> Diphosphate + FAD (R00161, EC 2.7.7.2). Catalysed by riboflavin kinase / FMN adenylyltransferase: QU660_04850.

[Pimeloyl-ACP biosynthesis, BioC-BioH pathway, malonyl-ACP => pimeloyl-ACP (module M00572, partly present)]
1) Malonyl-[acyl-carrier protein] => Malonyl-[acp] methyl ester. Reaction R09543. No gene is listed for this step.
2) Malonyl-[acp] methyl ester => 3-Ketoglutaryl-[acp] methyl ester. Malonyl-[acp] methyl ester + Malonyl-[acyl-carrier protein] <=> 3-Ketoglutaryl-[acp] methyl ester + CO2 + Acyl-carrier protein (R10115, EC 2.3.1.179). Catalysed by 3-oxoacyl-[acyl-carrier-protein] synthase II: fabF (QU660_05875).
3) 3-Ketoglutaryl-[acp] methyl ester => 3-Hydroxyglutaryl-[acp] methyl ester. 3-Ketoglutaryl-[acp] methyl ester + NADPH + H+ <=> 3-Hydroxyglutaryl-[acp] methyl ester + NADP+ (R10116, EC 1.1.1.100). Catalysed by 3-oxoacyl-[acyl-carrier protein] reductase: QU660_03240, fabG (QU660_05880).
4) 3-Hydroxyglutaryl-[acp] methyl ester => Enoylglutaryl-[acp] methyl ester. 3-Hydroxyglutaryl-[acp] methyl ester <=> Enoylglutaryl-[acp] methyl ester + H2O (R10117, EC 4.2.1.59). Catalysed by 3-hydroxyacyl-[acyl-carrier-protein] dehydratase: fabZ (QU660_05870).
5) Enoylglutaryl-[acp] methyl ester => Glutaryl-[acp] methyl ester. Reaction R10118. No gene is listed for this step.
6) Glutaryl-[acp] methyl ester => 3-Ketopimeloyl-[acp] methyl ester. Glutaryl-[acp] methyl ester + Malonyl-[acyl-carrier protein] <=> 3-Ketopimeloyl-[acp] methyl ester + CO2 + Acyl-carrier protein (R10119, EC 2.3.1.179). Catalysed by 3-oxoacyl-[acyl-carrier-protein] synthase II: fabF.
7) 3-Ketopimeloyl-[acp] methyl ester => 3-Hydroxypimeloyl-[acp] methyl ester. 3-Ketopimeloyl-[acp] methyl ester + NADPH + H+ <=> 3-Hydroxypimeloyl-[acp] methyl ester + NADP+ (R10120, EC 1.1.1.100). Catalysed by 3-oxoacyl-[acyl-carrier protein] reductase: QU660_03240, fabG.
8) 3-Hydroxypimeloyl-[acp] methyl ester => Enoylpimeloyl-[acp] methyl ester. 3-Hydroxypimeloyl-[acp] methyl ester <=> Enoylpimeloyl-[acp] methyl ester + H2O (R10121, EC 4.2.1.59). Catalysed by 3-hydroxyacyl-[acyl-carrier-protein] dehydratase: fabZ.
9) Enoylpimeloyl-[acp] methyl ester => Pimeloyl-[acyl-carrier protein] methyl ester. Reaction R10122. No gene is listed for this step.
10) Pimeloyl-[acyl-carrier protein] methyl ester => Pimeloyl-[acyl-carrier protein]. Reaction R09725. No gene is listed for this step.

[Adenine ribonucleotide biosynthesis, IMP => ADP,ATP (module M00049, partly present)]
1) IMP => N6-(1,2-Dicarboxyethyl)-AMP. GTP + IMP + L-Aspartate <=> GDP + Orthophosphate + N6-(1,2-Dicarboxyethyl)-AMP (R01135, EC 6.3.4.4). Catalysed by adenylosuccinate synthase: QU660_05525, QU660_07130.
2) N6-(1,2-Dicarboxyethyl)-AMP => AMP. N6-(1,2-Dicarboxyethyl)-AMP <=> Fumarate + AMP (R01083, EC 4.3.2.2). Catalysed by adenylosuccinate lyase: purB (QU660_05530).
3) AMP => ADP. ATP + AMP <=> 2 ADP (R00127, EC 2.7.4.3). Catalysed by adenylate kinase: QU660_01390.
4) ADP => ATP. Reaction R00331. No gene is listed for this step.

[C1-unit interconversion, prokaryotes (module M00140, partly present)]
1) Tetrahydrofolate => 5,10-Methylenetetrahydrofolate. Reaction R00945. No gene is listed for this step.
2) 5,10-Methylenetetrahydrofolate <=> 5,10-Methenyltetrahydrofolate. 5,10-Methylenetetrahydrofolate + NADP+ <=> 5,10-Methenyltetrahydrofolate + NADPH (R01220, EC 1.5.1.5). Catalysed by methylenetetrahydrofolate dehydrogenase (NADP+) / methenyltetrahydrofolate cyclohydrolase: QU660_05255.
3) 5,10-Methenyltetrahydrofolate <=> 10-Formyltetrahydrofolate. 5,10-Methenyltetrahydrofolate + H2O <=> 10-Formyltetrahydrofolate + H+ (R01655, EC 3.5.4.9). Catalysed by methylenetetrahydrofolate dehydrogenase (NADP+) / methenyltetrahydrofolate cyclohydrolase: QU660_05255; methenyltetrahydrofolate cyclohydrolase: QU660_02445.
4) 10-Formyltetrahydrofolate => Tetrahydrofolate. Tetrahydrofolate + Formate + ATP <=> ADP + Orthophosphate + 10-Formyltetrahydrofolate (R00943, EC 6.3.4.3). Catalysed by formate--tetrahydrofolate ligase: QU660_02450.

[Coenzyme A biosynthesis, pantothenate => CoA (module M00120, partly present)]
1) Pantothenate => D-4'-Phosphopantothenate. ATP + Pantothenate <=> ADP + D-4'-Phosphopantothenate (R03018, EC 2.7.1.33). Catalysed by type III pantothenate kinase: QU660_02055.
2) D-4'-Phosphopantothenate => (R)-4'-Phosphopantothenoyl-L-cysteine. Reaction R04230 or R04231. No gene is listed for this step.
3) (R)-4'-Phosphopantothenoyl-L-cysteine => Pantetheine 4'-phosphate. Reaction R03269. No gene is listed for this step.
4) Pantetheine 4'-phosphate => Dephospho-CoA. ATP + Pantetheine 4'-phosphate <=> Diphosphate + Dephospho-CoA (R03035, EC 2.7.7.3). Catalysed by pantetheine-phosphate adenylyltransferase: coaD (QU660_04660).
5) Dephospho-CoA => CoA. ATP + Dephospho-CoA <=> ADP + CoA (R00130, EC 2.7.1.24). Catalysed by dephospho-CoA kinase: coaE (QU660_04190).

[Further reactions]
- Precorrin 3B => Precorrin 4. S-Adenosyl-L-methionine + Precorrin 3B <=> S-Adenosyl-L-homocysteine + Precorrin 4 (R05180, EC 2.1.1.131). Catalysed by precorrin-3B C17-methyltransferase / cobalt-factor III methyltransferase: cobJ.
- Precorrin 4 => Precorrin 5. S-Adenosyl-L-methionine + Precorrin 4 <=> S-Adenosyl-L-homocysteine + Precorrin 5 (R05181, EC 2.1.1.133). Catalysed by precorrin-4/cobalt-precorrin-4 C11-methyltransferase: cobM.
- Precorrin 6Y => Precorrin 8X. 2 S-Adenosyl-L-methionine + Precorrin 6Y <=> 2 S-Adenosyl-L-homocysteine + Precorrin 8X + CO2 (R05149, EC 2.1.1.132). Catalysed by precorrin-6B C5,15-methyltransferase / cobalt-precorrin-6B C5,C15-methyltransferase: cobK.
- Precorrin 8X <=> Hydrogenobyrinate (R05177, EC 5.4.99.61). Catalysed by precorrin-8X/cobalt-precorrin-8 methylmutase: QU660_00785.
- Hydrogenobyrinate => Hydrogenobyrinate a,c diamide. Hydrogenobyrinate + 2 L-Glutamine + 2 ATP + 2 H2O <=> Hydrogenobyrinate a,c diamide + 2 Orthophosphate + 2 L-Glutamate + 2 ADP (R05224, EC 6.3.5.9). Catalysed by cobyrinic acid a,c-diamide synthase: QU660_03280.
- L-Glutamate => L-Glutamyl-tRNA(Glu). tRNA(Glu) + L-Glutamate + ATP <=> L-Glutamyl-tRNA(Glu) + Diphosphate + AMP (R05578, EC 6.1.1.17). Catalysed by glutamyl-tRNA synthetase: gltX (QU660_01985).
- Adenylyl-[sulfur-carrier protein] => Thiocarboxy-[sulfur-carrier protein]. [Enzyme]-S-sulfanylcysteine + Adenylyl-[sulfur-carrier protein] + Reduced acceptor <=> AMP + Thiocarboxy-[sulfur-carrier protein] + [Enzyme]-cysteine + Acceptor (R07461, EC 2.8.1.4). Catalysed by tRNA uracil 4-sulfurtransferase: thiI (QU660_01730).
- L-Tyrosine => Iminoglycine. L-Tyrosine + S-Adenosyl-L-methionine + Reduced acceptor <=> Iminoglycine + 4-Cresol + 5'-Deoxyadenosine + L-Methionine + Acceptor (R10246, EC 4.1.99.19). Catalysed by 2-iminoacetate synthase: hydG (QU660_05555).
- 4-Amino-2-methyl-5-(phosphooxymethyl)pyrimidine => 4-Amino-5-hydroxymethyl-2-methylpyrimidine diphosphate. ATP + 4-Amino-2-methyl-5-(phosphooxymethyl)pyrimidine <=> ADP + 4-Amino-5-hydroxymethyl-2-methylpyrimidine diphosphate (R04509, EC 2.7.4.7). Catalysed by hydroxymethylpyrimidine/phosphomethylpyrimidine kinase: thiD (QU660_02420).
- 4-Amino-5-hydroxymethyl-2-methylpyrimidine diphosphate + 2-(2-Carboxy-4-methylthiazol-5-yl)ethyl phosphate => Thiamin monophosphate. 4-Amino-5-hydroxymethyl-2-methylpyrimidine diphosphate + 2-(2-Carboxy-4-methylthiazol-5-yl)ethyl phosphate <=> Thiamin monophosphate + Diphosphate + CO2 (R10712, EC 2.5.1.3). Catalysed by thiamine-phosphate pyrophosphorylase: QU660_09075, QU660_09100.
- Nicotinate D-ribonucleotide => Deamino-NAD+. ATP + Nicotinate D-ribonucleotide <=> Diphosphate + Deamino-NAD+ (R03005, EC 2.7.7.18). Catalysed by nicotinate-nucleotide adenylyltransferase: nadD (QU660_04580).
- Deamino-NAD+ => NAD+. ATP + Deamino-NAD+ + L-Glutamine + H2O <=> AMP + Diphosphate + NAD+ + L-Glutamate (R00257, EC 6.3.5.1). Catalysed by NAD+ synthase (glutamine-hydrolysing): QU660_03445.
- Dihydropteroate => Dihydrofolate. ATP + Dihydropteroate + L-Glutamate <=> ADP + Orthophosphate + Dihydrofolate (R02237, EC 6.3.2.12, 6.3.2.17). Catalysed by dihydrofolate synthase / folylpolyglutamate synthase: QU660_02335.
- Dihydrofolate <=> Tetrahydrofolate. Tetrahydrofolate + NAD+ <=> Dihydrofolate + NADH + H+ (R00936, EC 1.5.1.3). Catalysed by dihydrofolate reductase: QU660_05080.
- Dihydrofolate <=> Tetrahydrofolate. Tetrahydrofolate + NADP+ <=> Dihydrofolate + NADPH + H+ (R00939, EC 1.5.1.3). Catalysed by dihydrofolate reductase: QU660_05080.
- 2-Oxo-3-hydroxy-4-phosphobutanoate <=> O-Phospho-4-hydroxy-L-threonine. O-Phospho-4-hydroxy-L-threonine + 2-Oxoglutarate <=> 2-Oxo-3-hydroxy-4-phosphobutanoate + L-Glutamate (R05085, EC 2.6.1.52). Catalysed by phosphoserine aminotransferase: serC (QU660_07370).
- 2-Dehydropantoate => (R)-Pantoate. (R)-Pantoate + NADP+ <=> 2-Dehydropantoate + NADPH + H+ (R02472, EC 1.1.1.169). Catalysed by 2-dehydropantoate 2-reductase: QU660_02855.
- Thiamine => Thiamin diphosphate. ATP + Thiamine <=> AMP + Thiamin diphosphate (R00619, EC 2.7.6.2). Catalysed by thiamine pyrophosphokinase: QU660_05310.
- Dethiobiotin => Biotin. Dethiobiotin + Sulfur donor + 2 S-Adenosyl-L-methionine + 2 e- + 2 H+ <=> Biotin + 2 L-Methionine + 2 5'-Deoxyadenosine (R01078, EC 2.8.1.6). Catalysed by biotin synthase: hydE (QU660_05560), bioB (QU660_05725).
- 3-Aminopropanal => beta-Alanine. 3-Aminopropanal + NAD+ + H2O <=> beta-Alanine + NADH + H+ (R00904, EC 1.2.1.3). Catalysed by aldehyde dehydrogenase (NAD+): QU660_03185.
- UMP <=> UDP. ATP + UMP <=> ADP + UDP (R00158, EC 2.7.4.22). Catalysed by uridylate kinase: pyrH (QU660_03965).
- 4-Methyl-5-(2-phosphooxyethyl)thiazole + 4-Amino-5-hydroxymethyl-2-methylpyrimidine diphosphate => Thiamin monophosphate. 4-Amino-5-hydroxymethyl-2-methylpyrimidine diphosphate + 4-Methyl-5-(2-phosphooxyethyl)thiazole <=> Diphosphate + Thiamin monophosphate (R03223, EC 2.5.1.3). Catalysed by thiamine-phosphate pyrophosphorylase: QU660_09075, QU660_09100.
- NAD+ => NADP+. ATP + NAD+ <=> ADP + NADP+ (R00104, EC 2.7.1.23). Catalysed by NAD+ kinase: QU660_06200.
- Dihydrofolate <=> Folate. Dihydrofolate + NAD+ <=> Folate + NADH + H+ (R02235, EC 1.5.1.3). Catalysed by dihydrofolate reductase: QU660_05080.
- Folate => Tetrahydrofolate. Tetrahydrofolate + 2 NAD+ <=> Folate + 2 NADH + 2 H+ (R00937, EC 1.5.1.3). Catalysed by dihydrofolate reductase: QU660_05080.
- Tetrahydrofolate <=> THF-L-glutamate. ATP + Tetrahydrofolate + L-Glutamate <=> ADP + Orthophosphate + THF-L-glutamate (R00942, EC 6.3.2.17). Catalysed by dihydrofolate synthase / folylpolyglutamate synthase: QU660_02335.
- Folate => Tetrahydrofolate. Tetrahydrofolate + 2 NADP+ <=> Folate + 2 NADPH + 2 H+ (R00940, EC 1.5.1.3). Catalysed by dihydrofolate reductase: QU660_05080.
- Dihydrofolate <=> Folate. Dihydrofolate + NADP+ <=> Folate + NADPH + H+ (R02236, EC 1.5.1.3). Catalysed by dihydrofolate reductase: QU660_05080.
- Thiamine => 5-(2-Hydroxyethyl)-4-methylthiazole + 4-Amino-5-hydroxymethyl-2-methylpyrimidine. Thiamine + H2O <=> 4-Amino-5-hydroxymethyl-2-methylpyrimidine + 5-(2-Hydroxyethyl)-4-methylthiazole + H+ (R02133, EC 3.5.99.2). Catalysed by thiaminase (transcriptional activator TenA): tenA (QU660_04215).
- 4-Amino-5-hydroxymethyl-2-methylpyrimidine => 4-Amino-2-methyl-5-(phosphooxymethyl)pyrimidine. ATP + 4-Amino-5-hydroxymethyl-2-methylpyrimidine <=> ADP + 4-Amino-2-methyl-5-(phosphooxymethyl)pyrimidine (R03471, EC 2.7.1.49). Catalysed by hydroxymethylpyrimidine/phosphomethylpyrimidine kinase: thiD.
- 5-(2-Hydroxyethyl)-4-methylthiazole => 4-Methyl-5-(2-phosphooxyethyl)thiazole. ATP + 5-(2-Hydroxyethyl)-4-methylthiazole <=> ADP + 4-Methyl-5-(2-phosphooxyethyl)thiazole (R04448, EC 2.7.1.50). Catalysed by hydroxyethylthiazole kinase: QU660_09555.
- L-Methionine => S-Adenosyl-L-methionine. Orthophosphate + Diphosphate + S-Adenosyl-L-methionine <=> ATP + L-Methionine + H2O (R00177, EC 2.5.1.6). Catalysed by S-adenosylmethionine synthetase: metK (QU660_06485).
- Nicotinate => Nicotinate D-ribonucleotide. Nicotinate D-ribonucleotide + Diphosphate + ADP + Orthophosphate <=> Nicotinate + 5-Phospho-alpha-D-ribose 1-diphosphate + ATP + H2O + H+ (R01724, EC 6.3.4.21). Catalysed by nicotinate phosphoribosyltransferase: QU660_06035.
- Cob(I)alamin => Cobamide coenzyme. ATP + Cob(I)alamin <=> Triphosphate + Cobamide coenzyme (R01492, EC 2.5.1.17). Catalysed by cob(I)alamin adenosyltransferase: QU660_03265.
- L-Cysteine => [Enzyme]-S-sulfanylcysteine. [Enzyme]-cysteine + L-Cysteine <=> [Enzyme]-S-sulfanylcysteine + L-Alanine (R07460, EC 2.8.1.7). Catalysed by cysteine desulfurase: QU660_01725, QU660_08285, QU660_08740.
- 7,8-Dihydrobiopterin => Tetrahydrobiopterin. Tetrahydrobiopterin + NADP+ <=> 7,8-Dihydrobiopterin + NADPH + H+ (R11765, EC 1.5.1.3). Catalysed by dihydrofolate reductase: QU660_05080.
- THF-polyglutamate <=> THF-polyglutamate. ATP + THF-polyglutamate(n) + L-Glutamate <=> ADP + Orthophosphate + THF-polyglutamate(n+1) (R04241, EC 6.3.2.17). Catalysed by dihydrofolate synthase / folylpolyglutamate synthase: QU660_02335.

[Modules complete in this genome]
- De novo pyrimidine biosynthesis, glutamine (+ PRPP) => UMP (M00051)
